Methionine and cysteine metabolism in Capnocytophaga granulosa ATCC 51502
Subsystem of AGORA 1.03 Capnocytophaga granulosa ATCC 51502, a genome-scale metabolic model of Capnocytophaga granulosa ATCC 51502. It holds 20 reactions and 16 genes.

1. Methyltransferase
   5 Methyltetrahydropteroyltri L glutamate + S-Adenosyl-L-homocysteine + H+ <-> S-Adenosyl-L-methionine + Tetrahydropteroyltri L glutamate  (cytosol)
   Genes: g.32240.CDS.310

2. Adenosylhomocysteinase
   S-Adenosyl-L-homocysteine + H2O <-> Adenosine + L-homocysteine  (cytosol)
   Genes: g.32240.CDS.154

3. O-Acetyl-L-homoserine acetate-lyase
   O-Acetyl-L-homoserine + Reduced thioredoxin + thiosulfate(2-) <-> acetate + H+ + L-homocysteine + Sulfite + Oxidized thioredoxin  (cytosol)
   Genes: 641143.3.peg.1466

4. cysteine synthase (Thiosulfate)
   O-Acetyl-L-serine + Reduced thioredoxin + thiosulfate(2-) <-> acetate + L-cysteine + H+ + Sulfite + Oxidized thioredoxin  (cytosol)
   Genes: 641143.3.peg.1505

5. Cysteine Desulfhydrase, EC 4.4.1.1, 4.4.1.28, 4.4.1.8
   L-cysteine + H2O -> Hydrogen sulfide + Ammonium + pyruvate  (cytosol)
   Genes: g.32240.CDS.1683

6. O-acetylhomoserine (thiol)-lyase, EC 2.5.1.49
   O-Acetyl-L-homoserine + Hydrogen sulfide -> acetate + H+ + L-homocysteine  (cytosol)
   Genes: 641143.3.peg.1466

7. Cystathionine Beta-Synthase, EC 4.2.1.22
   L-homocysteine + L-serine -> L-cystathionine + H2O  (cytosol)
   Genes: 641143.3.peg.1902

8. Cystathionine G-Lyase, EC 4.4.1.1
   L-cystathionine + H2O -> 2-Oxobutanoate + L-cysteine + Ammonium  (cytosol)
   Genes: g.32240.CDS.1683

9. 5 methyltetrahydropteroyltriglutamate homocysteine S methyltransferase
   5 Methyltetrahydropteroyltri L glutamate + L-homocysteine -> L-methionine + Tetrahydropteroyltri L glutamate  (cytosol)
   Genes: 641143.3.peg.648

10. Methionine Adenosyltransferase, EC 2.5.1.6
   ATP + H2O + L-methionine -> S-Adenosyl-L-methionine + phosphate + Diphosphate  (cytosol)
   Genes: g.32240.CDS.69

11. cysteine synthase, EC 2.5.1.47, 2.5.1.65
   O-Acetyl-L-serine + Hydrogen sulfide -> acetate + L-cysteine + H+  (cytosol)
   Genes: 641143.3.peg.1505

12. O-succinylhomoserine lyase (H2S), irreversible, EC 2.5.1.-, 2.5.1.48
   Hydrogen sulfide + O-Succinyl-L-homoserine -> H+ + L-homocysteine + Succinate  (cytosol)
   Genes: g.32240.CDS.1718

13. S-adenosylhomocysteine nucleosidase reversible, EC 3.2.2.9
   S-Adenosyl-L-homocysteine + H2O <-> Adenine + S-Ribosyl-L-homocysteine  (cytosol)
   Genes: g.32240.CDS.1030 and g.32240.CDS.1030

14. ribosylhomocysteinase
   H2O + S-Ribosyl-L-homocysteine -> L-homocysteine + D-ribose  (cytosol)

15. S-ribosylhomocysteine cleavage enzyme, EC 4.4.1.21
   S-Ribosyl-L-homocysteine -> 4,5-dihydroxy-2,3-pentanedione + L-homocysteine  (cytosol)
   Genes: g.32240.CDS.2011

16. 3-Mercaptolactate:NAD+ Oxidoreductase
   3-Mercaptolactate + NAD+ <-> H+ + 3-mercaptopyruvate + NADH  (cytosol)
   Genes: g.32240.CDS.874

17. 3-Mercaptopyruvate Sulfurtransferase, EC 2.8.1.2
   hydrogen cyanide + 3-mercaptopyruvate -> H+ + pyruvate + thiocyanate  (cytosol)
   Genes: g.32240.CDS.940

18. RE3009C
   Phosphoadenosine phosphosulfate + Reduced thioredoxin -> 2 H+ + adenosine 3,5-bismonophosphate(4-) + Sulfite + Oxidized thioredoxin  (cytosol)
   Genes: g.32240.CDS.883 and g.32240.CDS.883

19. Serine acetyltransferase (EC 2.3.1.30)
   Acetyl-CoA + L-serine -> O-Acetyl-L-serine + CoA  (cytosol)
   Genes: 641143.3.peg.1506

20. L-Serine Ammonia-Lyase Ec:4.3.1.17
   L-serine -> Ammonium + pyruvate  (cytosol)
   Genes: g.32240.CDS.802